Organism: Bos taurus
Category: Metabolic

Description
A triglyceride (TG, triacylglycerol, TAG, or triacylglyceride) is an ester derived from glycerol and three fatty acids. Triglycerides are the main constituents of body fat in humans and other animals, as well as vegetable fat. They are also present in the blood to enable the bidirectional transference of adipose fat and blood glucose from the liver, and are a major component of human skin oils (Wikipedia). De novo biosynthesis of triglycerides is also known as the phosphatidic acid pathway, and it is mainly associated with the liver and adipose tissue. All membrane-localized enzymes are coloured dark green in the image. First, dihydroxyacetone phosphate (or glycerone phosphate) from glycolysis is used by the cytosolic enzyme glycerol-3-phosphate dehydrogenase [NAD(+)] to synthesize sn-glycerol 3-phosphate. Second, the mitochondrial outer membrane enzyme glycerol-3-phosphate acyltransferase esterifies an acyl-group to the sn-1 position of sn-glycerol 3-phosphate to form 1-acyl-sn-glycerol 3-phosphate (lysophosphatidic acid or LPA). The next three steps are localized to the endoplasmic reticulum membrane. The enzyme 1-acyl-sn-glycerol-3-phosphate acyltransferase converts LPA into phosphatidic acid (1,2-diacyl-sn-glycerol 3-phosphate) by esterifying an acyl-group to the sn-2 position of the glycerol backbone. Next, magnesium-dependent phosphatidate phosphatase catalyzes the conversion of phosphatidic acid into diacylglycerol. Last, the enzyme diacylglycerol O-acyltransferase synthesizes triacylglycerol from diacylglycerol and a fatty acyl-CoA.

Steps
1. NADH + Dihydroxyacetone phosphate + Hydrogen Ion => NAD + Glycerol 3-phosphate; enzyme: Glycerol-3-phosphate dehydrogenase [NAD(+)], cytoplasmic (GPD1)
2. Myristoleoyl-CoA + Glycerol 3-phosphate => Coenzyme A + LPA(14:1(9Z)/0:0); enzyme: Dihydroxyacetone phosphate acyltransferase (GNPAT)
3. Transport: LPA(14:1(9Z)/0:0) [Mitochondrial Outer Membrane] => LPA(14:1(9Z)/0:0) [Endoplasmic Reticulum Membrane]
4. Myristoleoyl-CoA + LPA(14:1(9Z)/0:0) => Coenzyme A + PA(14:1(9Z)/14:1(9Z)); enzyme: 1-acyl-sn-glycerol-3-phosphate acyltransferase alpha (AGPAT1)
5. Water + PA(14:1(9Z)/14:1(9Z)) => DG(14:1(9Z)/14:1(9Z)/0:0) + Phosphate; enzyme: Lipin 1 (LPIN1)
6. DG(14:1(9Z)/14:1(9Z)/0:0) + Stearidonoyl-CoA => Coenzyme A + TG(14:1(9Z)/14:1(9Z)/18:4(6Z,9Z,12Z,15Z)); enzyme: Diacylglycerol O-acyltransferase 1 (DGAT1)

Linked pathways
Glycolysis via Dihydroxyacetone phosphate

Proteins
Glycerol-3-phosphate dehydrogenase [NAD(+)], cytoplasmic (GPD1, Q5EA88); Dihydroxyacetone phosphate acyltransferase (GNPAT, A4IF87); Lipin 1 (LPIN1, E1BPE8); Diacylglycerol O-acyltransferase 1 (DGAT1, Q8MK44); 1-acyl-sn-glycerol-3-phosphate acyltransferase alpha (AGPAT1, Q95JH2)

Metabolites
Coenzyme A; DG(14:1(9Z)/14:1(9Z)/0:0); Dihydroxyacetone phosphate; Glycerol 3-phosphate; Hydrogen Ion; LPA(14:1(9Z)/0:0); Myristoleoyl-CoA; NAD; NADH; PA(14:1(9Z)/14:1(9Z)); Phosphate; Stearidonoyl-CoA; TG(14:1(9Z)/14:1(9Z)/18:4(6Z,9Z,12Z,15Z)); Water

Pathway: De Novo Triacylglycerol Biosynthesis TG(14:1(9Z)/14:1(9Z)/18:4(6Z,9Z,12Z,15Z)) (SMP0073097, PW074113)